R_intestinalis_L182 (cumbof/muODE): pyrimidine ribonucleosides salvage I
Organism: an organism or community that the file does not name
22 reactions and 1 gene.

- ATP + Cytidine -> H+ + ADP + CMP in the cytosol. ATP:cytidine 5'-phosphotransferase (EC 2.7.1.48, 2.7.1.213), encoded by LR027880_1_1715.
- UTP + Cytidine -> H+ + UDP + CMP in the cytosol. UTP:cytidine 5'-phosphotransferase (EC 2.7.1.48, 2.7.1.213), encoded by LR027880_1_1715.
- GTP + Cytidine -> H+ + GDP + CMP in the cytosol. GTP:cytidine 5'-phosphotransferase (EC 2.7.1.48, 2.7.1.213), encoded by LR027880_1_1715.
- Cytidine + ITP -> H+ + CMP + IDP in the cytosol. ITP:cytidine 5'-phosphotransferase (EC 2.7.1.48, 2.7.1.213), encoded by LR027880_1_1715.
- Cytidine + dATP -> H+ + CMP + dADP in the cytosol. dATP:cytidine 5'-phosphotransferase (EC 2.7.1.48, 2.7.1.213), encoded by LR027880_1_1715.
- H2O + H+ + Cytidine -> NH3 + Uridine in the cytosol. Cytidine aminohydrolase (EC 3.5.4.5), no gene assigned.
- ATP + Uridine -> H+ + ADP + UMP in the cytosol. ATP:uridine 5'-phosphotransferase (EC 2.7.1.48, 2.7.1.213), encoded by LR027880_1_1715.
- UTP + Uridine -> H+ + UDP + UMP in the cytosol. UTP:uridine 5'-phosphotransferase (EC 2.7.1.48, 2.7.1.213), encoded by LR027880_1_1715.
- GTP + Uridine -> H+ + UMP + GDP in the cytosol. GTP:uridine 5'-phosphotransferase (EC 2.7.1.48, 2.7.1.213), encoded by LR027880_1_1715.
- ITP + Uridine -> H+ + UMP + IDP in the cytosol. ITP:uridine 5'-phosphotransferase (EC 2.7.1.48, 2.7.1.213), encoded by LR027880_1_1715.
- Uridine + dATP -> H+ + UMP + dADP in the cytosol. dATP:uridine 5'-phosphotransferase (EC 2.7.1.48, 2.7.1.213), encoded by LR027880_1_1715.
- Uridine + dGTP -> H+ + UMP + dGDP in the cytosol. dGTP:uridine 5'-phosphotransferase (EC 2.7.1.48, 2.7.1.213), encoded by LR027880_1_1715.
- Uridine + TTP -> H+ + UMP + dTDP in the cytosol. dTTP:uridine 5'-phosphotransferase (EC 2.7.1.48, 2.7.1.213), encoded by LR027880_1_1715.
- Uridine + dCTP -> H+ + UMP + dCDP in the cytosol. dCTP:uridine 5'-phosphotransferase (EC 2.7.1.48, 2.7.1.213), encoded by LR027880_1_1715.
- Uridine + dUTP -> H+ + UMP + dUDP in the cytosol. dUTP:uridine 5'-phosphotransferase (EC 2.7.1.48, 2.7.1.213), encoded by LR027880_1_1715.
- Cytidine + dGTP -> H+ + CMP + dGDP in the cytosol. dGTP:cytidine 5'-phosphotransferase (EC 2.7.1.48, 2.7.1.213), encoded by LR027880_1_1715.
- Cytidine + TTP -> H+ + CMP + dTDP in the cytosol. dTTP:cytidine 5'-phosphotransferase (EC 2.7.1.48, 2.7.1.213), encoded by LR027880_1_1715.
- Cytidine + dCTP -> H+ + CMP + dCDP in the cytosol. dCTP:cytidine 5'-phosphotransferase (EC 2.7.1.48, 2.7.1.213), encoded by LR027880_1_1715.
- Cytidine + dUTP -> H+ + CMP + dUDP in the cytosol. dUTP:cytidine 5'-phosphotransferase (EC 2.7.1.48, 2.7.1.213), encoded by LR027880_1_1715.
- H2O + H+ + Deoxycytidine -> NH3 + Deoxyuridine in the cytosol. Deoxycytidine aminohydrolase (EC 3.5.4.5), no gene assigned.
- H2O + H+ + 5'-Deoxy-5-fluorocytidine -> NH3 + Doxifluridine in the cytosol. 5'-deoxy-5-fluorocytidine aminohydrolase (EC 3.5.4.5), no gene assigned.
- ATP + 5-Fluorouridine -> ADP + 5-Fluorouridine monophosphate in the cytosol. ATP:5-fluorouridine 5'-phosphotransferase (EC 2.7.1.48, 2.7.1.213), encoded by LR027880_1_1715.